One subsystem of AGORA2 Escherichia coli STEC 94C, a genome-scale metabolic model of Escherichia coli STEC 94C, version 2.01: 13 reactions and 12 genes.

- D-Erythrose 4-phosphate + H2O + NAD+ <=> 4-Phospho-D-erythronate + 2 H+ + NADH in the cytosol. Erythrose 4-phosphate dehydrogenase (EC 1.2.1.72), encoded by 754083.3.1695.peg.
- 4-Phospho-D-erythronate + NAD+ <=> H+ + NADH + 2-Oxo-3-hydroxy-4-phosphobutanoate in the cytosol. Erythronate 4-phosphate (4per) dehydrogenase (EC 1.1.1.290), encoded by 754083.3.2642_3.peg.
- L-glutamate + 2-Oxo-3-hydroxy-4-phosphobutanoate <=> 2-Oxoglutarate + O-Phospho-4-hydroxy-L-threonine in the cytosol. O-Phospho-4-hydroxy-L-threonine:2-oxoglutarate aminotransferase (EC 2.6.1.52), encoded by 754083.3.1035.peg.
- NAD+ + O-Phospho-4-hydroxy-L-threonine <=> 2-Amino-3-oxo-4-phosphonooxybutyrate + H+ + NADH in the cytosol. NAD-dependent threonine 4-phosphate dehydrogenase (EC 1.1.1.262), encoded by 754083.3.63_6.peg.
- 2-Amino-3-oxo-4-phosphonooxybutyrate + H+ => 3-Amino-2-oxopropyl phosphate + CO2 in the cytosol. 4-hydroxythreonine-4-phosphate dehydrogenase (EC 1.1.1.262), no gene assigned.
- 3-Amino-2-oxopropyl phosphate + 1-deoxy-D-xylulose 5-phosphate => 2 H2O + H+ + Pyridoxine 5-phosphate + phosphate in the cytosol. pyridoxine 5-phosphate synthase (EC 2.6.99.2), encoded by 754083.3.2938.peg.
- O2 + Pyridoxine 5-phosphate => Hydrogen peroxide + Pyridoxal 5-phosphate in the cytosol. Pyridoxine 5-Phosphate Oxidase (EC 1.4.3.5), encoded by 754083.3.1938.peg.
- H2O + Pyridoxal 5-phosphate => phosphate + Pyridoxal in the cytosol. Pyridoxal 5-Phosphate Phosphatase (EC 3.1.3.74), encoded by 754083.3.846_16.peg.
- ATP + Pyridoxal => ADP + H+ + Pyridoxal 5-phosphate in the cytosol. Pyridoxal Kinase (EC 2.7.1.35), encoded by 754083.3.1936_11.peg or 754083.3.2787_11.peg.
- NAD+ + Pyridoxine 5-phosphate => H+ + NADH + Pyridoxal 5-phosphate in the cytosol. pyridoxine 5-phosphate oxidase (anaerboic (EC 1.4.3.5), no gene assigned.
- ATP + Pyridoxamine => ADP + H+ + Pyridoxamine 5-phosphate in the cytosol. Pyridoxamine Kinase (EC 2.7.1.35), encoded by BC19_RS09800 or BC19_RS14085.
- H2O + O2 + Pyridoxamine 5-phosphate => Hydrogen peroxide + Ammonium + Pyridoxal 5-phosphate in the cytosol. Pyridoxamine 5-Phosphate Oxidase (EC 1.4.3.5), encoded by BC19_RS09810.
- ATP + Pyridoxine => ADP + H+ + Pyridoxine 5-phosphate in the cytosol. Pyridoxine Kinase (EC 2.7.1.35), encoded by BC19_RS09800 or BC19_RS14085.

Subsystem: Vitamin B6 metabolism